AGORA2 Prevotella denticola DSM20614: Glutathione metabolism
Organism: Prevotella denticola DSM20614
3 reactions and 5 genes.
Reactions are grouped by the subsystem they have in other AGORA2 strains.

reaction | equation | compartment | EC | gene rule | PMID
Alanyl Aminopeptidase (Cys-Gly) | L-cysteinylglycine + H2O → L-cysteine + Glycine | cytoplasm | 3.4.11.1, 3.4.11.2, 3.4.11.23, 3.4.13.-, 3.4.13.18 | g.207238.CDS.1250 or g.207238.CDS.1431 or g.207238.CDS.363 or g.207238.CDS.1367 | -
Glutathione Peroxidase | 2 Reduced glutathione + Hydrogen peroxide → Oxidized glutathione + 2 H2O | cytoplasm | 1.11.1.9 | g.207238.CDS.167 or g.207238.CDS.167 | -
glutathione disulfide reductase | 2 Reduced glutathione + NADP+ ⇌ Oxidized glutathione + H+ + NADPH | cytoplasm | 1.8.1.7 | - | -